Pathway: Biosynthesis of cofactors - Tuwongella immobilis
KEGG pathway tim01240
Organism: Tuwongella immobilis (Prokaryotes > Bacteria > Planctomycetota > Tuwongella)
Genes are placed on KEGG's reference pathway by orthology. The organism may not use every step.
Only part of this genome's gene assignments is listed here.
Class: Pathway map

## Molybdenum cofactor biosynthesis, GTP => molybdenum cofactor (module M00880, complete in this genome)
1) GTP => (8S)-3',8-Cyclo-7,8-dihydroguanosine 5'-triphosphate. GTP + S-Adenosyl-L-methionine + Reduced acceptor <=> (8S)-3',8-Cyclo-7,8-dihydroguanosine 5'-triphosphate + 5'-Deoxyadenosine + L-Methionine + Acceptor (R09394, EC 4.1.99.22). Catalysed by GTP 3',8-cyclase: GMBLW1_08090.
2) (8S)-3',8-Cyclo-7,8-dihydroguanosine 5'-triphosphate => Precursor Z. (8S)-3',8-Cyclo-7,8-dihydroguanosine 5'-triphosphate + H2O <=> Precursor Z + Diphosphate (R11372, EC 4.6.1.17). Catalysed by cyclic pyranopterin monophosphate synthase: GMBLW1_06930.
3) Precursor Z => Molybdopterin. Precursor Z + 2 Thiocarboxy-[sulfur-carrier protein] <=> Molybdopterin + 2 Sulfur-carrier protein (R09395, EC 2.8.1.12). Catalysed by molybdopterin synthase catalytic subunit: GMBLW1_08100.
4) Molybdopterin => Adenylated molybdopterin. ATP + Molybdopterin <=> Diphosphate + Adenylated molybdopterin (R09726, EC 2.7.7.75). Catalysed by molybdopterin adenylyltransferase: GMBLW1_19340.
5) Adenylated molybdopterin => Molybdoenzyme molybdenum cofactor. Adenylated molybdopterin + Molybdate <=> Molybdoenzyme molybdenum cofactor + AMP + H2O (R09735, EC 2.10.1.1). Catalysed by molybdopterin molybdotransferase: GMBLW1_28630.

## Lipoic acid biosynthesis, plants and bacteria, octanoyl-ACP => dihydrolipoyl-E2/H (module M00881, partly present)
1) Octanoyl-[acp] => [Lipoyl-carrier protein E2]-N6-octanoyl-L-lysine. Reaction R12427.
2) [Lipoyl-carrier protein E2]-N6-octanoyl-L-lysine => Enzyme N6-(dihydrolipoyl)lysine. [Lipoyl-carrier protein E2]-N6-octanoyl-L-lysine + [Fe-S] cluster scaffold protein carrying a [4Fe-4S]2+ cluster + 2 S-Adenosyl-L-methionine + 2 Reduced [2Fe-2S] ferredoxin + 8 H+ <=> Enzyme N6-(dihydrolipoyl)lysine + [Fe-S] cluster scaffold protein + 2 Hydrogen sulfide + 4 Fe2+ + 2 L-Methionine + 2 5'-Deoxyadenosine + 2 Oxidized [2Fe-2S] ferredoxin (R12423, EC 2.8.1.8). Catalysed by lipoyl synthase: GMBLW1_08280.
3) From the substrate of step 1: Octanoyl-[acp] => [Glycine cleavage system H]-N6-octanoyl-L-lysine. Reaction R12428.
4) [Glycine cleavage system H]-N6-octanoyl-L-lysine => Dihydrolipoylprotein. [Glycine cleavage system H]-N6-octanoyl-L-lysine + [Fe-S] cluster scaffold protein carrying a [4Fe-4S]2+ cluster + 2 S-Adenosyl-L-methionine + 2 Reduced [2Fe-2S] ferredoxin + 8 H+ <=> Dihydrolipoylprotein + [Fe-S] cluster scaffold protein + 2 Hydrogen sulfide + 4 Fe2+ + 2 L-Methionine + 2 5'-Deoxyadenosine + 2 Oxidized [2Fe-2S] ferredoxin (R12424, EC 2.8.1.8). Catalysed by lipoyl synthase: GMBLW1_08280.

## Further reactions
* Uroporphyrinogen III => Precorrin 2. 2 S-Adenosyl-L-methionine + Uroporphyrinogen III <=> 2 S-Adenosyl-L-homocysteine + Precorrin 2 (R03194, EC 2.1.1.107). Catalysed by uroporphyrinogen III methyltransferase / synthase: GMBLW1_00510.
* 5-Aminolevulinate => Porphobilinogen. 2 5-Aminolevulinate <=> Porphobilinogen + 2 H2O (R00036, EC 4.2.1.24). Catalysed by porphobilinogen synthase: GMBLW1_17120.
* Hydroxymethylbilane => Uroporphyrinogen III. Hydroxymethylbilane <=> Uroporphyrinogen III + H2O (R03165, EC 4.2.1.75). Catalysed by uroporphyrinogen III methyltransferase / synthase: GMBLW1_00510.
* GTP => 2,5-Diamino-6-(5-phospho-D-ribosylamino)pyrimidin-4(3H)-one. GTP + 4 H2O <=> Formate + 2,5-Diamino-6-(5-phospho-D-ribosylamino)pyrimidin-4(3H)-one + 2 Orthophosphate (R00425, EC 3.5.4.25). Catalysed by 3,4-dihydroxy 2-butanone 4-phosphate synthase / GTP cyclohydrolase II: GMBLW1_51520.
* D-Ribulose 5-phosphate => L-3,4-Dihydroxybutan-2-one 4-phosphate. D-Ribulose 5-phosphate <=> L-3,4-Dihydroxybutan-2-one 4-phosphate + Formate (R07281, EC 4.1.99.12). Catalysed by 3,4-dihydroxy 2-butanone 4-phosphate synthase / GTP cyclohydrolase II: GMBLW1_51520.
* Riboflavin => FMN. ATP + Riboflavin <=> ADP + FMN (R00549, EC 2.7.1.26). Catalysed by riboflavin kinase / FMN adenylyltransferase: GMBLW1_43630.
* FMN => FAD. ATP + FMN <=> Diphosphate + FAD (R00161, EC 2.7.7.2). Catalysed by riboflavin kinase / FMN adenylyltransferase: GMBLW1_43630.
* Demethylmenaquinol => Menaquinol. Demethylmenaquinol + S-Adenosyl-L-methionine <=> Menaquinol + S-Adenosyl-L-homocysteine (R09736, EC 2.1.1.163). Catalysed by demethylmenaquinone methyltransferase / 2-methoxy-6-polyprenyl-1,4-benzoquinol methylase: GMBLW1_47300.
* 4-Hydroxy-3-polyprenylbenzoate => 2-Polyprenylphenol. 2-Polyprenylphenol + CO2 <=> 4-Hydroxy-3-polyprenylbenzoate (R04985, EC 4.1.1.98). Catalysed by 4-hydroxy-3-polyprenylbenzoate decarboxylase: GMBLW1_00900.
* 2-Methoxy-6-all-trans-polyprenyl-1,4-benzoquinol => 5-Methoxy-2-methyl-3-(all-trans-polyprenyl)benzene-1,4-diol. S-Adenosyl-L-methionine + 2-Methoxy-6-all-trans-polyprenyl-1,4-benzoquinol <=> S-Adenosyl-L-homocysteine + 5-Methoxy-2-methyl-3-(all-trans-polyprenyl)benzene-1,4-diol (R09737, EC 2.1.1.201). Catalysed by demethylmenaquinone methyltransferase / 2-methoxy-6-polyprenyl-1,4-benzoquinol methylase: GMBLW1_47300.
* 6-(Hydroxymethyl)-7,8-dihydropterin => Dihydropteroate. 6-(Hydroxymethyl)-7,8-dihydropterin + 4-Aminobenzoate <=> Dihydropteroate + H2O (R03066, EC 2.5.1.15). Catalysed by dihydropteroate synthase: GMBLW1_00460.
* 6-Hydroxymethyl-7,8-dihydropterin diphosphate => Dihydropteroate. 6-Hydroxymethyl-7,8-dihydropterin diphosphate + 4-Aminobenzoate <=> Diphosphate + Dihydropteroate (R03067, EC 2.5.1.15). Catalysed by dihydropteroate synthase: GMBLW1_00460.
* Dihydropteroate => Dihydrofolate. ATP + Dihydropteroate + L-Glutamate <=> ADP + Orthophosphate + Dihydrofolate (R02237, EC 6.3.2.12, 6.3.2.17). Catalysed by dihydrofolate synthase / folylpolyglutamate synthase: GMBLW1_44830.
* L-Gulonate => L-Gulono-1,4-lactone. L-Gulono-1,4-lactone + H2O <=> L-Gulonate (R02933, EC 3.1.1.17). Catalysed by gluconolactonase: GMBLW1_20020, GMBLW1_27150, GMBLW1_42650, GMBLW1_51740.
* (R)-4'-Phosphopantothenoyl-L-cysteine => Pantetheine 4'-phosphate. (R)-4'-Phosphopantothenoyl-L-cysteine <=> Pantetheine 4'-phosphate + CO2 (R03269, EC 4.1.1.36). Catalysed by phosphopantothenoylcysteine decarboxylase: GMBLW1_36750.
* Pimeloyl-[acyl-carrier protein] => 8-Amino-7-oxononanoate. Pimeloyl-[acyl-carrier protein] + L-Alanine <=> 8-Amino-7-oxononanoate + Acyl-carrier protein + CO2 (R10124, EC 2.3.1.47). Catalysed by 8-amino-7-oxononanoate synthase: GMBLW1_46860.
* Pimeloyl-CoA => 8-Amino-7-oxononanoate. Pimeloyl-CoA + L-Alanine <=> 8-Amino-7-oxononanoate + CoA + CO2 (R03210, EC 2.3.1.47). Catalysed by 8-amino-7-oxononanoate synthase: GMBLW1_46860.
* [5-(Aminomethyl)furan-3-yl]methyl phosphate => [5-(Aminomethyl)furan-3-yl]methyl diphosphate. [5-(Aminomethyl)furan-3-yl]methyl phosphate + ATP <=> [5-(Aminomethyl)furan-3-yl]methyl diphosphate + ADP (R11039, EC 2.7.4.31). Catalysed by 5-(aminomethyl)-3-furanmethanol phosphate kinase: GMBLW1_27900.
* Tyramine => gamma-Glutamyltyramine. ATP + Tyramine + L-Glutamate <=> ADP + Orthophosphate + gamma-Glutamyltyramine (R10902, EC 6.3.4.24). Catalysed by tyramine---L-glutamate ligase: GMBLW1_22340.
* Chorismate => 3-[(1-Carboxyvinyl)oxy]benzoate. Chorismate <=> 3-[(1-Carboxyvinyl)oxy]benzoate + H2O (R10666, EC 4.2.1.151). Catalysed by chorismate dehydratase: GMBLW1_48060.
* Cyclic dehypoxanthine futalosine => 1,4-Dihydroxy-6-naphthoate. Cyclic dehypoxanthine futalosine <=> 1,4-Dihydroxy-6-naphthoate + Glycerone (R08589, EC 4.1.99.29). Catalysed by 5,8-dihydroxy-2-naphthoate synthase: GMBLW1_41040.
* 3-Aminopropanal => beta-Alanine. 3-Aminopropanal + NAD+ + H2O <=> beta-Alanine + NADH + H+ (R00904, EC 1.2.1.3). Catalysed by aldehyde dehydrogenase (NAD+): GMBLW1_46470.
* AMP => ADP. ATP + AMP <=> 2 ADP (R00127, EC 2.7.4.3). Catalysed by adenylate kinase: GMBLW1_12530.
* Tetrahydrofolate => 5,10-Methylenetetrahydrofolate. 5,10-Methylenetetrahydrofolate + Glycine + H2O <=> Tetrahydrofolate + L-Serine (R00945, EC 2.1.2.1). Catalysed by glycine hydroxymethyltransferase: GMBLW1_27270.
* 7,8-Dihydroneopterin 3'-triphosphate => 7,8-Dihydroneopterin. 7,8-Dihydroneopterin 3'-triphosphate + 3 H2O <=> 7,8-Dihydroneopterin + 3 Orthophosphate (R04620, EC 3.1.3.1). Catalysed by alkaline phosphatase D: GMBLW1_30220, GMBLW1_41620, GMBLW1_44740.
* Chorismate => 4-Amino-4-deoxychorismate. Chorismate + L-Glutamine <=> 4-Amino-4-deoxychorismate + L-Glutamate (R01716, EC 2.6.1.85). Catalysed by para-aminobenzoate synthetase component I: GMBLW1_08560.
* GTP => 7,8-Dihydroneopterin 3'-triphosphate. GTP + H2O <=> 7,8-Dihydroneopterin 3'-triphosphate + Formate (R00424, EC 3.5.4.16). Catalysed by GTP cyclohydrolase IA: GMBLW1_08130.
* 7,8-Dihydroneopterin 3'-triphosphate => 6-Pyruvoyltetrahydropterin. 7,8-Dihydroneopterin 3'-triphosphate <=> 6-Pyruvoyltetrahydropterin + Triphosphate (R04286, EC 4.2.3.12). Catalysed by 6-pyruvoyltetrahydropterin/6-carboxytetrahydropterin synthase: GMBLW1_07600, GMBLW1_24460.
* Tetrahydrofolate <=> THF-L-glutamate. ATP + Tetrahydrofolate + L-Glutamate <=> ADP + Orthophosphate + THF-L-glutamate (R00942, EC 6.3.2.17). Catalysed by dihydrofolate synthase / folylpolyglutamate synthase: GMBLW1_44830.
* Enzyme N6-(dihydrolipoyl)lysine <=> Enzyme N6-(lipoyl)lysine. Enzyme N6-(dihydrolipoyl)lysine + NAD+ <=> Enzyme N6-(lipoyl)lysine + NADH + H+ (R07618, EC 1.8.1.4). Catalysed by dihydrolipoyl dehydrogenase: GMBLW1_06560, GMBLW1_45090.
* Biopterin => Tetrahydrobiopterin. Tetrahydrobiopterin + 2 NADP+ <=> Biopterin + 2 NADPH + 2 H+ (R01812, EC 1.5.1.33). Catalysed by pteridine reductase: GMBLW1_13940.
* 5,6,7,8-Tetrahydromethanopterin => Tetrahydrosarcinapterin. ATP + 5,6,7,8-Tetrahydromethanopterin + L-Glutamate <=> ADP + Orthophosphate + Tetrahydrosarcinapterin (R09594, EC 6.3.2.33). Catalysed by tetrahydromethanopterin:alpha-L-glutamate ligase: GMBLW1_05850.
* Biopterin => 7,8-Dihydrobiopterin. 7,8-Dihydrobiopterin + NADP+ <=> Biopterin + NADPH + H+ (R12644, EC 1.5.1.33). Catalysed by pteridine reductase: GMBLW1_13940.
* 7,8-Dihydrobiopterin => Tetrahydrobiopterin. Tetrahydrobiopterin + NADP+ <=> 7,8-Dihydrobiopterin + NADPH + H+ (R11765, EC 1.5.1.33). Catalysed by pteridine reductase: GMBLW1_13940.
* THF-polyglutamate <=> THF-polyglutamate. ATP + THF-polyglutamate(n) + L-Glutamate <=> ADP + Orthophosphate + THF-polyglutamate(n+1) (R04241, EC 6.3.2.17). Catalysed by dihydrofolate synthase / folylpolyglutamate synthase: GMBLW1_44830.

## Modules complete in this genome
* Adenine ribonucleotide biosynthesis, IMP => ADP,ATP (M00049)
* Coenzyme A biosynthesis, pantothenate => CoA (M00120)
* Heme biosynthesis, plants and bacteria, glutamate => heme (M00121)
* Biotin biosynthesis, pimeloyl-ACP/CoA => biotin (M00123)
* Molybdenum cofactor biosynthesis, GTP => molybdenum cofactor (M00880)
